ubiquinol-8 biosynthesis (eukaryotic) in Firmicutes bacterium CAG:170
Subsystem of 1263006.0 (lanl/friendlyNets), a genome-scale metabolic model of Firmicutes bacterium CAG:170. It holds 3 reactions.
The model file names no subsystems; reactions are grouped by the subsystem or pathway that their identifiers have in BiGG, VMH, KEGG or MetaCyc, so a group may be only a fragment of its pathway.

1. RXN-9277, EC 1.14.13.-
   NADPH + O2 + H+ + 3-Octaprenyl-4-hydroxybenzoate => 3,4-dihydroxy-5-all-trans-octaprenylbenzoate + H2O + NADP  (cytosol)

2. 3-octaprenyl-4,5-dihydroxybenzoate methyltransferase, EC 2.1.1.114
   S-Adenosyl-L-methionine + 3,4-dihydroxy-5-all-trans-octaprenylbenzoate => S-Adenosyl-homocysteine + H+ + 3-(3,7,11,15,19,23-octamethyltetracosa-2,6,10,14,18,22-hexaenyl) -4-hydroxy-5-methoxy-benzoic acid  (cytosol)

3. RXN-9283, EC 4.1.1.-
   3-(3,7,11,15,19,23-octamethyltetracosa-2,6,10,14,18,22-hexaenyl) -4-hydroxy-5-methoxy-benzoic acid + H+ => CO2 + 2-Octaprenyl-6-methoxyphenol  (cytosol)